Butanoate metabolism in Shigella sonnei str Moseley
Subsystem of AGORA2 Shigella sonnei str Moseley, a genome-scale metabolic model of Shigella sonnei str Moseley, version 2.01. It holds 8 reactions and 10 genes.

1. (S)-3-Hydroxybutanoyl-coa[c] 3-epimerase, EC 5.1.2.3
   (S)-3-hydroxybutanoyl-CoA(4-) <-> (R)-3-hydroxybutanoyl-CoA(4-)  (cytosol)
   Genes: BE03_RS02715 or BE03_RS10800

2. Acetyl-CoA:acetoacetyl-CoA transferase, reversible, EC 2.8.3.8
   Acetoacetyl-CoA + Acetate <-> Acetoacetate + Acetyl-CoA  (cytosol)
   Genes: (BE03_RS15360 or BE03_RS11375) and (BE03_RS11380 or BE03_RS15360)

3. (R)-3-Hydroxybutanoate:NAD+ oxidoreductase, EC 1.1.1.30
   (R)-3-hydroxybutyrate + Nicotinamide adenine dinucleotide <-> Acetoacetate + proton + Nicotinamide adenine dinucleotide - reduced  (cytosol)
   Genes: BE03_RS08450

4. Acetyl-CoA:butyrate-CoA transferase, reversible, EC 2.8.3.8
   Acetate + Butanoyl-CoA <-> Acetyl-CoA + Butyrate  (cytosol)
   Genes: (BE03_RS15360 or BE03_RS11375) and (BE03_RS15360 or BE03_RS11380)

5. acyl-CoA dehydrogenase (butanoyl-CoA), EC 1.3.8.1
   crotonoyl-CoA(4-) + proton + Nicotinamide adenine dinucleotide - reduced <-> Butanoyl-CoA + Nicotinamide adenine dinucleotide  (cytosol)
   Genes: BE03_RS21600

6. malate decarboxylating oxidoreductase (decarboxylating), EC 1.1.1.83
   D-Malate + Nicotinamide adenine dinucleotide -> Carbon dioxide + Nicotinamide adenine dinucleotide - reduced + Pyruvate  (cytosol)
   Genes: BE03_RS16170 and BE03_RS16170

7. succinate-semialdehyde dehydrogenase (NAD), reversible, EC 1.2.1.16, 1.2.1.24
   Water + Nicotinamide adenine dinucleotide + Succinic semialdehyde <-> 2 proton + Nicotinamide adenine dinucleotide - reduced + Succinate  (cytosol)
   Genes: BE03_RS14615

8. succinate-semialdehyde dehydrogenase (NADP), reversible, EC 1.2.1.16
   Water + Nicotinamide adenine dinucleotide phosphate + Succinic semialdehyde <-> 2 proton + Nicotinamide adenine dinucleotide phosphate - reduced + Succinate  (cytosol)
   Genes: BE03_RS08825

Genes: BE03_RS02715, BE03_RS10800, BE03_RS15360, BE03_RS11375, BE03_RS11380, BE03_RS21600, BE03_RS08450, BE03_RS16170, BE03_RS14615, BE03_RS08825